One subsystem of 99656.0 (lanl/friendlyNets), a genome-scale metabolic model of [Clostridium] fimetarium: 7 reactions and 12 genes.
The model file names no subsystems; reactions are grouped by the subsystem or pathway that their identifiers have in BiGG, VMH, KEGG or MetaCyc, so a group may be only a fragment of its pathway.

reaction | equation | compartment | EC | gene rule | PMID
Maltose:phosphate 1-beta-D-glucosyltransferase | Phosphate + Maltose <=> beta-D-Glucose 1-phosphate + D-Glucose | cytosol | 2.4.1.8 | MCM1404866.1 | -
Amylomaltase (maltotetraose) | Maltose + Maltotetraose <=> D-Glucose + Maltopentaose | cytosol | 2.4.1.25, 2.4.1.8, 3.2.1.20 | MCM1405507.1 | -
Amylomaltase (maltopentaose) | Maltose + Maltopentaose <=> Maltohexaose + D-Glucose | cytosol | 2.4.1.25, 2.4.1.8, 3.2.1.20 | MCM1405507.1 | -
Amylomaltase (maltotriose) | Amylotriose + Maltose <=> D-Glucose + Maltotetraose | cytosol | 2.4.1.25, 2.4.1.8, 3.2.1.20 | MCM1405507.1 | -
beta-D-Glucose 1-phosphate 1,6-phosphomutase | beta-D-Glucose 1-phosphate <=> beta-D-Glucose 6-phosphate | cytosol | 5.4.2.6 | MCM1405134.1 | -
Sucrose 6-phosphate fructohydrolase | 6-Phosphosucrose + H2O <=> D-glucose-6-phosphate + D-Fructose | cytosol | 3.2.1.26 | MCM1406580.1 or MCM1404958.1 | -
cellobiose glucohydrolase | CELB + H2O => 2 D-Glucose | cytosol | 3.2.1.21, 3.2.1.74 | MCM1405642.1 or MCM1405312.1 or MCM1405220.1 or MCM1405209.1 or MCM1406088.1 or MCM1404983.1 or MCM1405069.1 | -

Subsystem: Starch and sucrose metabolism